Riboflavin metabolism in Prevotella histicola JCM 15637 DNF00424
Subsystem of EMBL GEMs Prevotella histicola JCM 15637 DNF00424, a genome-scale metabolic model of Prevotella histicola JCM 15637 DNF00424. It holds 3 reactions and 3 genes.
The model file names no subsystems; reactions are grouped by the subsystem or pathway that their identifiers have in BiGG, VMH, KEGG or MetaCyc, so a group may be only a fragment of its pathway.

- FMN + H2O -> Phosphate + Riboflavin in the cytosol. ACP1 FMN (EC 3.1.3.2), encoded by surE [WP_025791834_1].
- GTP + 3 H2O -> Formate + 2 H+ + Diphosphate + 2 5 Diamino 6 hydroxy 4 5 phosphoribosylamino pyrimidine in the cytosol. GTP cyclohydrolase II, encoded by ACZ48L_RS08220 [WP_025792837_1].
- H+ + H2O + 2 5 Diamino 6 hydroxy 4 5 phosphoribosylamino pyrimidine -> 5-Amino-6-(5'-phosphoribosylamino)uracil + Ammonium in the cytosol. Diaminohydroxyphosphoribosylaminopyrimidine deaminase, encoded by ribD [WP_025791727_1].